# De Novo Triacylglycerol Biosynthesis TG(20:0/a-15:0/12:0) (SMP0140602)

Organism: Mus musculus
Category: Metabolite Pathway / Metabolic

## Summary
A triglyceride (TG, triacylglycerol, TAG, or triacylglyceride) is an ester derived from glycerol and three fatty acids. Triglycerides are the main constituents of body fat in humans and other animals, as well as vegetable fat. They are also present in the blood to enable the bidirectional transference of adipose fat and blood glucose from the liver, and are a major component of human skin oils. (Wikipedia) De novo biosynthesis of triglycerides is also known as the phosphatidic acid pathway, and it is mainly associated with the liver and adipose tissue. All membrane-localized enzymes are coloured dark green in the image. First, dihydroxyacetone phosphate (or glycerone phosphate) from glycolysis is used by the cytosolic enzyme glycerol-3-phosphate dehydrogenase [NAD(+)] to synthesize sn-glycerol 3-phosphate. Second, the mitochondrial outer membrane enzyme glycerol-3-phosphate acyltransferase esterifies an acyl-group to the sn-1 position of sn-glycerol 3-phosphate to form 1-acyl-sn-glycerol 3-phosphate (lysophosphatidic acid or LPA). The next three steps are localized to the endoplasmic reticulum membrane. The enzyme 1-acyl-sn-glycerol-3-phosphate acyltransferase converts LPA into phosphatidic acid (1,2-diacyl-sn-glycerol 3-phosphate) by esterifying an acyl-group to the sn-2 position of the glycerol backbone. Next, magnesium-dependent phosphatidate phosphatase catalyzes the conversion of phosphatidic acid into diacylglycerol. Last, the enzyme diacylglycerol O-acyltransferase synthesizes triacylglycerol from diacylglycerol and a fatty acyl-CoA.

## Reactions among these elements
1. Dihydroxyacetone phosphate + NADH => Glycerol 3-phosphate + NAD; catalysed by Glycerol-3-phosphate dehydrogenase [NAD(+)], cytoplasmic (Gpd1)
2. Eicosanoyl-CoA + Glycerol 3-phosphate => Coenzyme A + LysoPA(20:0/0:0); catalysed by Glycerol-3-phosphate acyltransferase (Gpam)
3. LysoPA(20:0/0:0) + Anteisopentadecanoyl-CoA => Coenzyme A + PA(20:0/a-15:0); catalysed by 1-Acyl-sn-glycerol-3-phosphate acyltransferase (Agpat2)
4. PA(20:0/a-15:0) + Water => DG(20:0/a-15:0/0:0) + Phosphate; catalysed by Phosphatidate phosphatase (Lpin1)
5. DG(20:0/a-15:0/0:0) + Lauroyl-CoA => TG(20:0/a-15:0/12:0) + Coenzyme A; catalysed by Diacylglycerol O-acyltransferase

## Proteins
Glycerol-3-phosphate dehydrogenase [NAD(+)], cytoplasmic (Gpd1, P13707); Glycerol-3-phosphate dehydrogenase [NAD(+)], cytoplasmic (Gpd1, Q5DTS5); Glycerol-3-phosphate acyltransferase; 1-acyl-sn-glycerol-3-phosphate acyltransferase

## Genes in the diagram
Gpam, Agpat1, Lpin1, Dgat1

## Metabolites
Anteisopentadecanoyl-CoA; Coenzyme A; DG(20:0/a-15:0/0:0); Dihydroxyacetone phosphate; Eicosanoyl-CoA; Glycerol 3-phosphate; Hydrogen Ion; Lauroyl-CoA; LysoPA(20:0/0:0); NAD; NADH; PA(20:0/a-15:0); Phosphate; TG(20:0/a-15:0/12:0); Water

## References
PMID 3027100, PMID 3755721, PMID 3015943, PMID 1721057, PMID 16682971, PMID 16141072, PMID 9299423, PMID 14656967, PMID 15367102, PMID 11792863, PMID 11138012, PMID 9789033